Biosynthesis of cofactors - Lactobacillus sp. IBH004
KEGG pathway lach01240
Organism: Lactobacillus sp. IBH004 (Prokaryotes > Bacteria > Bacilli > Lactobacillus)
The steps and any description are KEGG's general ones. This genome's genes are matched to them by orthology.
Only part of this genome's gene assignments is listed here.
Class: Pathway map

Coenzyme A biosynthesis, pantothenate => CoA (module M00120, partly present):
Step 1: Pantothenate => D-4'-Phosphopantothenate. ATP + Pantothenate <=> ADP + D-4'-Phosphopantothenate (R03018, EC 2.7.1.33). Catalysed by type I pantothenate kinase: coaA (LDX54_00595).
Step 2: D-4'-Phosphopantothenate => (R)-4'-Phosphopantothenoyl-L-cysteine. Reaction R04230 or R04231.
Step 3: (R)-4'-Phosphopantothenoyl-L-cysteine => Pantetheine 4'-phosphate. Reaction R03269.
Step 4: Pantetheine 4'-phosphate => Dephospho-CoA. ATP + Pantetheine 4'-phosphate <=> Diphosphate + Dephospho-CoA (R03035, EC 2.7.7.3). Catalysed by pantetheine-phosphate adenylyltransferase: coaD (LDX54_06885).
Step 5: Dephospho-CoA => CoA. ATP + Dephospho-CoA <=> ADP + CoA (R00130, EC 2.7.1.24). Catalysed by dephospho-CoA kinase: coaE (LDX54_05125).

Further reactions:
L-Glutamate => L-Glutamyl-tRNA(Glu). tRNA(Glu) + L-Glutamate + ATP <=> L-Glutamyl-tRNA(Glu) + Diphosphate + AMP (R05578, EC 6.1.1.24). Catalysed by nondiscriminating glutamyl-tRNA synthetase: gltX (LDX54_04540).
GTP => 2,5-Diamino-6-(5-phospho-D-ribosylamino)pyrimidin-4(3H)-one. GTP + 4 H2O <=> Formate + 2,5-Diamino-6-(5-phospho-D-ribosylamino)pyrimidin-4(3H)-one + 2 Orthophosphate (R00425, EC 3.5.4.25). Catalysed by 3,4-dihydroxy 2-butanone 4-phosphate synthase / GTP cyclohydrolase II: ribA (LDX54_00375).
2,5-Diamino-6-(5-phospho-D-ribosylamino)pyrimidin-4(3H)-one => 5-Amino-6-(5'-phosphoribosylamino)uracil. 2,5-Diamino-6-(5-phospho-D-ribosylamino)pyrimidin-4(3H)-one + H2O <=> 5-Amino-6-(5'-phosphoribosylamino)uracil + Ammonia (R03459, EC 3.5.4.26). Catalysed by diaminohydroxyphosphoribosylaminopyrimidine deaminase / 5-amino-6-(5-phosphoribosylamino)uracil reductase: ribD (LDX54_00385).
5-Amino-6-(5'-phosphoribosylamino)uracil => 5-Amino-6-(5'-phospho-D-ribitylamino)uracil. 5-Amino-6-(5'-phospho-D-ribitylamino)uracil + NADP+ <=> 5-Amino-6-(5'-phosphoribosylamino)uracil + NADPH + H+ (R03458, EC 1.1.1.193). Catalysed by diaminohydroxyphosphoribosylaminopyrimidine deaminase / 5-amino-6-(5-phosphoribosylamino)uracil reductase: ribD.
D-Ribulose 5-phosphate => L-3,4-Dihydroxybutan-2-one 4-phosphate. D-Ribulose 5-phosphate <=> L-3,4-Dihydroxybutan-2-one 4-phosphate + Formate (R07281, EC 4.1.99.12). Catalysed by 3,4-dihydroxy 2-butanone 4-phosphate synthase / GTP cyclohydrolase II: ribA.
5-Amino-6-(1-D-ribitylamino)uracil + L-3,4-Dihydroxybutan-2-one 4-phosphate => 6,7-Dimethyl-8-(D-ribityl)lumazine. 5-Amino-6-(1-D-ribitylamino)uracil + L-3,4-Dihydroxybutan-2-one 4-phosphate <=> 6,7-Dimethyl-8-(D-ribityl)lumazine + 2 H2O + Orthophosphate (R04457, EC 2.5.1.78). Catalysed by 6,7-dimethyl-8-ribityllumazine synthase: ribH (LDX54_00370).
Adenylyl-[sulfur-carrier protein] => Thiocarboxy-[sulfur-carrier protein]. [Enzyme]-S-sulfanylcysteine + Adenylyl-[sulfur-carrier protein] + Reduced acceptor <=> AMP + Thiocarboxy-[sulfur-carrier protein] + [Enzyme]-cysteine + Acceptor (R07461, EC 2.8.1.4). Catalysed by tRNA uracil 4-sulfurtransferase: thiI (LDX54_07120).
4-Amino-2-methyl-5-(phosphooxymethyl)pyrimidine => 4-Amino-5-hydroxymethyl-2-methylpyrimidine diphosphate. ATP + 4-Amino-2-methyl-5-(phosphooxymethyl)pyrimidine <=> ADP + 4-Amino-5-hydroxymethyl-2-methylpyrimidine diphosphate (R04509, EC 2.7.4.7). Catalysed by hydroxymethylpyrimidine/phosphomethylpyrimidine kinase: thiD (LDX54_02375), thiD (LDX54_02415).
4-Amino-5-hydroxymethyl-2-methylpyrimidine diphosphate + 2-(2-Carboxy-4-methylthiazol-5-yl)ethyl phosphate => Thiamin monophosphate. 4-Amino-5-hydroxymethyl-2-methylpyrimidine diphosphate + 2-(2-Carboxy-4-methylthiazol-5-yl)ethyl phosphate <=> Thiamin monophosphate + Diphosphate + CO2 (R10712, EC 2.5.1.3). Catalysed by thiamine-phosphate pyrophosphorylase: thiE (LDX54_02370).
Deamino-NAD+ => NAD+. ATP + Deamino-NAD+ + Ammonia <=> AMP + Diphosphate + NAD+ (R00189, EC 6.3.1.5). Catalysed by NAD+ synthase: nadE (LDX54_09215).
D-Glucose 1-phosphate => UDP-glucose. UTP + D-Glucose 1-phosphate <=> Diphosphate + UDP-glucose (R00289, EC 2.7.7.9). Catalysed by UTP--glucose-1-phosphate uridylyltransferase: galU (LDX54_08080).
L-Glutamine => Carbamoyl phosphate. 2 ATP + L-Glutamine + HCO3- + H2O <=> 2 ADP + Orthophosphate + L-Glutamate + Carbamoyl phosphate (R00575, EC 6.3.5.5). Catalysed by carbamoyl-phosphate synthase large subunit: carB (LDX54_05370).
N-Carbamoyl-L-aspartate => (S)-Dihydroorotate. (S)-Dihydroorotate + H2O <=> N-Carbamoyl-L-aspartate (R01993, EC 3.5.2.3). Catalysed by dihydroorotase: LDX54_05360.
Orotate + 5-Phospho-alpha-D-ribose 1-diphosphate => Orotidine 5'-phosphate. Orotidine 5'-phosphate + Diphosphate <=> Orotate + 5-Phospho-alpha-D-ribose 1-diphosphate (R01870, EC 2.4.2.10). Catalysed by orotate phosphoribosyltransferase: pyrE (LDX54_05335).
Orotidine 5'-phosphate => UMP. Orotidine 5'-phosphate <=> UMP + CO2 (R00965, EC 4.1.1.23). Catalysed by orotidine-5'-phosphate decarboxylase: pyrF (LDX54_05340).
L-Valine <=> 3-Methyl-2-oxobutanoic acid. L-Valine + 2-Oxoglutarate <=> 3-Methyl-2-oxobutanoic acid + L-Glutamate (R01214, EC 2.6.1.42). Catalysed by branched-chain amino acid aminotransferase: LDX54_02125.
N6-(1,2-Dicarboxyethyl)-AMP => AMP. N6-(1,2-Dicarboxyethyl)-AMP <=> Fumarate + AMP (R01083, EC 4.3.2.2). Catalysed by adenylosuccinate lyase: purB (LDX54_02315).
UMP <=> UDP. ATP + UMP <=> ADP + UDP (R00158, EC 2.7.4.22). Catalysed by uridylate kinase: pyrH (LDX54_05815).
10-Formyltetrahydrofolate => Tetrahydrofolate. Tetrahydrofolate + Formate + ATP <=> ADP + Orthophosphate + 10-Formyltetrahydrofolate (R00943, EC 6.3.4.3). Catalysed by formate--tetrahydrofolate ligase: LDX54_06535.
4-Methyl-5-(2-phosphooxyethyl)thiazole + 4-Amino-5-hydroxymethyl-2-methylpyrimidine diphosphate => Thiamin monophosphate. 4-Amino-5-hydroxymethyl-2-methylpyrimidine diphosphate + 4-Methyl-5-(2-phosphooxyethyl)thiazole <=> Diphosphate + Thiamin monophosphate (R03223, EC 2.5.1.3). Catalysed by thiamine-phosphate pyrophosphorylase: thiE.
4-Amino-5-hydroxymethyl-2-methylpyrimidine => 4-Amino-2-methyl-5-(phosphooxymethyl)pyrimidine. ATP + 4-Amino-5-hydroxymethyl-2-methylpyrimidine <=> ADP + 4-Amino-2-methyl-5-(phosphooxymethyl)pyrimidine (R03471, EC 2.7.1.49). Catalysed by hydroxymethylpyrimidine/phosphomethylpyrimidine kinase: thiD.
5-(2-Hydroxyethyl)-4-methylthiazole => 4-Methyl-5-(2-phosphooxyethyl)thiazole. ATP + 5-(2-Hydroxyethyl)-4-methylthiazole <=> ADP + 4-Methyl-5-(2-phosphooxyethyl)thiazole (R04448, EC 2.7.1.50). Catalysed by hydroxyethylthiazole kinase: thiM (LDX54_02380).
L-Methionine => S-Adenosyl-L-methionine. Orthophosphate + Diphosphate + S-Adenosyl-L-methionine <=> ATP + L-Methionine + H2O (R00177, EC 2.5.1.6). Catalysed by S-adenosylmethionine synthetase: metK (LDX54_04900).
Nicotinate => Nicotinate D-ribonucleotide. Nicotinate D-ribonucleotide + Diphosphate + ADP + Orthophosphate <=> Nicotinate + 5-Phospho-alpha-D-ribose 1-diphosphate + ATP + H2O + H+ (R01724, EC 6.3.4.21). Catalysed by nicotinate phosphoribosyltransferase: LDX54_09220.
